Sulfur metabolism in an organism or community that the file does not name
Subsystem of Model Exported from COBRA Toolbox (emilpaulitz/PCM), a genome-scale metabolic model of an organism or community that the file does not name. It holds 10 reactions and 5 genes.

1. sulfite:oxygen oxidoreductase, EC 1.8.3.1
   H2O, water + O2, oxygen + Sulfite + 0.447825 prot_standard => Hydrogen peroxide + Sulfate  (chloroplast)
   Rhea 24600, 24601; KEGG R00533; MetaNetX MNXR104649
   Note: Imported from aragem model, gpr from Uniprot

2. O3-acetyl-L-serine:hydrogen-sulfide 2-amino-2-carboxyethyltransferase;, EC 2.5.1.47
   O-Acetyl-L-serine + Hydrosulfide + 0.0413889 prot_G00441 => Acetate + Cysteine  (chloroplast)
   Genes: ATBay_0_2G43060
   Rhea 14829, 14830; KEGG R00897; MetaNetX MNXR97007

3. 3'-phospho-5'-adenylyl sulfate 3'-phosphohydrolase, EC 3.1.3.7
   H2O, water + 3'-Phosphoadenylyl sulfate + 0.447825 prot_standard => Orthophosphate + 4 H+, proton + Adenosine 5-phosphosulfate  (chloroplast)
   Rhea 77639, 77640; KEGG R00508; MetaNetX MNXR190738
   Note: Imported from aragem model, gpr from Uniprot

4. ATP:adenylylsulfate 3'-phosphotransferase, EC 2.7.1.25
   Adenosine 5-triphosphate + 3 H+, proton + Adenosine 5-phosphosulfate + 0.165483 prot_Q43295 => Adenosine 5-diphosphate + 3'-Phosphoadenylyl sulfate  (chloroplast)
   Genes: At2g14750
   Rhea 24152, 24153; KEGG R00509; MetaNetX MNXR190488
   Note: Imported from aragem model, gpr from Uniprot

5. ATP:adenylylsulfate 3'-phosphotransferase, EC 2.7.1.25
   Adenosine 5-triphosphate + 3 H+, proton + Adenosine 5-phosphosulfate + 0.17765 prot_O49196 => Adenosine 5-diphosphate + 3'-Phosphoadenylyl sulfate  (chloroplast)
   Genes: At4g39940
   Rhea 24152, 24153; KEGG R00509; MetaNetX MNXR190488
   Note: Imported from aragem model, gpr from Uniprot

6. ATP:adenylylsulfate 3'-phosphotransferase, EC 2.7.1.25
   Adenosine 5-triphosphate + 3 H+, proton + Adenosine 5-phosphosulfate + 0.18925 prot_Q84JF0 => Adenosine 5-diphosphate + 3'-Phosphoadenylyl sulfate  (chloroplast)
   Genes: At5g67520
   Rhea 24152, 24153; KEGG R00509; MetaNetX MNXR190488
   Note: Imported from aragem model, gpr from Uniprot

7. O4-succinyl-L-homoserine:hydrogen sulfide S-(3-amino-3-carboxypropyl)transferase;, EC 2.5.1.48
   H+, proton + O-Succinyl-L-homoserine + Hydrosulfide + 0.447825 prot_standard => Succinate + Homocysteine  (chloroplast)
   Rhea 27826, 27827; KEGG R01288; MetaNetX MNXR104382
   Note: Imported from aragem model, gpr from Uniprot

8. succinyl-CoA:L-homoserine O-succinyltransferase, EC 2.3.1.46
   H+, proton + Succinyl-CoA + Homoserine + 0.447825 prot_standard => O-Succinyl-L-homoserine + CoA  (chloroplast)
   Rhea 22008, 22009; KEGG R01777; MetaNetX MNXR188241

9. succinyl-CoA:L-homoserine O-succinyltransferase (reversible), EC 2.3.1.46
   O-Succinyl-L-homoserine + CoA + 0.447825 prot_standard => H+, proton + Succinyl-CoA + Homoserine  (chloroplast)
   Rhea 22008, 22009; KEGG R01777; MetaNetX MNXR188241

10. adenylylsulfate sulfohydrolase, EC 3.6.2.1
   H2O, water + Adenosine 5-phosphosulfate + 0.0915814 prot_Q8GUN2 => Adenosine 5-monophosphate + 2 H+, proton + Sulfate  (chloroplast)
   Genes: At3g56490
   Rhea 17041, 17042; KEGG R00531; MetaNetX MNXR106564
   Note: Imported from aragem model, gpr from Uniprot

Genes: At2g14750, At4g39940, At5g67520, At3g56490, ATBay_0_2G43060